Cardiolipin Biosynthesis CL(i-12:0/a-15:0/i-12:0/a-21:0)[rac] (SMP0415591)

Organism: Mus musculus
Category: Metabolite Pathway / Metabolic

Description
Cardiolipin (CL) is an important component of the inner mitochondrial membrane where it constitutes about 20% of the total lipid composition. It is essential for the optimal function of numerous enzymes that are involved in mitochondrial energy metabolism (Wikipedia). Cardiolipin biosynthesis occurs mainly in the mitochondria, but there also exists an alternative synthesis route for CDP-diacylglycerol that takes place in the endoplasmic reticulum. This second route may supplement this pathway. All membrane-localized enzymes are coloured dark green in the image. First, dihydroxyacetone phosphate (or glycerone phosphate) from glycolysis is used by the cytosolic enzyme glycerol-3-phosphate dehydrogenase [NAD(+)] to synthesize sn-glycerol 3-phosphate. Second, the mitochondrial outer membrane enzyme glycerol-3-phosphate acyltransferase esterifies an acyl-group to the sn-1 position of sn-glycerol 3-phosphate to form 1-acyl-sn-glycerol 3-phosphate (lysophosphatidic acid or LPA). Third, the enzyme 1-acyl-sn-glycerol-3-phosphate acyltransferase converts LPA into phosphatidic acid (PA or 1,2-diacyl-sn-glycerol 3-phosphate) by esterifying an acyl-group to the sn-2 position of the glycerol backbone. PA is then transferred to the inner mitochondrial membrane to continue cardiolipin synthesis. Fourth, magnesium-dependent phosphatidate cytidylyltransferase catalyzes the conversion of PA into CDP-diacylglycerol. Fifth, CDP-diacylglycerol--glycerol-3-phosphate 3-phosphatidyltransferase synthesizes phosphatidylglycerophosphate (PGP). Sixth, phosphatidylglycerophosphatase and protein-tyrosine phosphatase dephosphorylates PGP to form phosphatidylglycerol (PG). Last, cardiolipin synthase catalyzes the synthesis of cardiolipin by transferring a phosphatidyl group from a second CDP-diacylglycerol to PG. It requires a divalent metal cation cofactor.

Reactions among these elements
1. Dihydroxyacetone phosphate + NADH => Glycerol 3-phosphate + NAD; catalyst: Glycerol-3-phosphate dehydrogenase [NAD(+)], cytoplasmic (Gpd1)
2. Isododecanoyl-CoA + Glycerol 3-phosphate => Coenzyme A + LysoPA(i-12:0/0:0); catalyst: Glycerol-3-phosphate acyltransferase
3. LysoPA(i-12:0/0:0) + Anteisopentadecanoyl-CoA => PA(i-12:0/a-15:0) + Coenzyme A; catalyst: 1-Acyl-sn-glycerol-3-phosphate acyltransferase epsilon
4. Cytidine triphosphate + PA(i-12:0/a-15:0) => Pyrophosphate + CDP-DG(i-12:0/a-15:0); catalyst: Phosphatidate cytidylyltransferase 2
5. CDP-DG(i-12:0/a-15:0) + Glycerol 3-phosphate => PGP(i-12:0/a-15:0) + Cytidine monophosphate; catalyst: CDP-diacylglycerol--glycerol-3-phosphate 3-phosphatidyltransferase, mitochondrial

Proteins
Glycerol-3-phosphate dehydrogenase [NAD(+)], cytoplasmic (Gpd1, P13707); Glycerol-3-phosphate dehydrogenase [NAD(+)], cytoplasmic (Gpd1, Q5DTS5); 1-Acyl-sn-glycerol-3-phosphate acyltransferase epsilon (Agpat5, Q9D1E8); 1-acyl-sn-glycerol-3-phosphate acyltransferase epsilon (Agpat5, Q8CGN6); Phosphatidate cytidylyltransferase 2 (Cds2, Q99L43); Phosphatidate cytidylyltransferase 2 (Cds2, Q6NSU1); CDP-diacylglycerol--glycerol-3-phosphate 3-phosphatidyltransferase, mitochondrial (Pgs1, Q8BHF7); CDP-diacylglycerol--glycerol-3-phosphate 3-phosphatidyltransferase, mitochondrial (Pgs1, Q8R4R7); Phosphatidylglycerophosphatase and protein-tyrosine phosphatase 1 (Ptpmt1, Q66GT5); Phosphatidylglycerophosphatase and protein-tyrosine phosphatase 1 (Ptpmt1, Q9D622); Glycerol-3-phosphate acyltransferase; Cardiolipin synthase

Genes in the diagram
Gpam, Crls1

Metabolites
Anteisopentadecanoyl-CoA; CDP-DG(i-12:0/a-15:0); CDP-DG(i-12:0/a-21:0); Coenzyme A; Cytidine monophosphate; Cytidine triphosphate; Dihydroxyacetone phosphate; Glycerol 3-phosphate; Hydrogen Ion; Isododecanoyl-CoA; LysoPA(i-12:0/0:0); NAD; NADH; PA(i-12:0/a-15:0); PG(16:0/16:0); PGP(i-12:0/a-15:0); Phosphate; Pyrophosphate; Water

References
PMID 3027100, PMID 3755721, PMID 3015943, PMID 1721057, PMID 16682971, PMID 16141072